A KEGG organism pathway
Organism: Rhizobium gallicum bv. gallicum (Prokaryotes > Bacteria > Alphaproteobacteria > Rhizobium)
Projected from a reference pathway through KEGG orthologs, so not all of it need apply to this organism.

## Reaction sequence 1
(1) beta-D-Glucose 6-phosphate => D-Glucono-1,5-lactone 6-phosphate. beta-D-Glucose 6-phosphate + NADP+ <=> D-Glucono-1,5-lactone 6-phosphate + NADPH + H+ (R02736, EC 1.1.1.363, 1.1.1.49). Catalysed by glucose-6-phosphate 1-dehydrogenase: zwf-1 (RGR602_CH00762), zwf-2 (RGR602_CH01112). Alternatively: beta-D-Glucose 6-phosphate + NAD+ <=> D-Glucono-1,5-lactone 6-phosphate + NADH + H+ (R10907, EC 1.1.1.363). Catalysed by glucose-6-phosphate 1-dehydrogenase: zwf-1, zwf-2.
(2) D-Glucono-1,5-lactone 6-phosphate => 6-Phospho-D-gluconate. D-Glucono-1,5-lactone 6-phosphate + H2O <=> 6-Phospho-D-gluconate (R02035, EC 3.1.1.31). Catalysed by 6-phosphogluconolactonase: pgl (RGR602_CH00761).
(3) 6-Phospho-D-gluconate => D-Ribulose 5-phosphate. 6-Phospho-D-gluconate + NADP+ <=> D-Ribulose 5-phosphate + CO2 + NADPH + H+ (R01528, EC 1.1.1.44). Catalysed by 6-phosphogluconate dehydrogenase: gnd (RGR602_CH02259), RGR602_CH03391. Alternatively: 6-Phospho-D-gluconate + NAD+ <=> D-Ribulose 5-phosphate + CO2 + NADH + H+ (R10221, EC 1.1.1.343). Catalysed by 6-phosphogluconate dehydrogenase: gnd, RGR602_CH03391.
(4) D-Ribulose 5-phosphate <=> D-Xylulose 5-phosphate (R01529, EC 5.1.3.1). Catalysed by ribulose-phosphate 3-epimerase: rpe (RGR602_CH02076), RGR602_PC00506, cbbE (RGR602_PC01551).
(5) From the product of step 3: D-Ribulose 5-phosphate <=> D-Ribose 5-phosphate. D-Ribose 5-phosphate <=> D-Ribulose 5-phosphate (R01056, EC 5.3.1.6). Catalysed by ribose 5-phosphate isomerase A: rpiA (RGR602_CH02152).
(6) D-Ribose 5-phosphate + D-Xylulose 5-phosphate <=> Sedoheptulose 7-phosphate + D-Glyceraldehyde 3-phosphate. Sedoheptulose 7-phosphate + D-Glyceraldehyde 3-phosphate <=> D-Ribose 5-phosphate + D-Xylulose 5-phosphate (R01641, EC 2.2.1.1). Catalysed by transketolase: cbbT-1 (RGR602_CH03398), RGR602_PA00069, RGR602_PC00230, RGR602_PC00231, cbbT-2 (RGR602_PC01556), RGR602_PC01824, RGR602_PC01825.
(7) Sedoheptulose 7-phosphate + D-Glyceraldehyde 3-phosphate <=> D-Erythrose 4-phosphate + D-Fructose 6-phosphate (R08575, EC 2.2.1.2). Catalysed by transaldolase: tal (RGR602_CH03583).
(8) D-Erythrose 4-phosphate + D-Xylulose 5-phosphate <=> D-Fructose 6-phosphate + D-Glyceraldehyde 3-phosphate. D-Fructose 6-phosphate + D-Glyceraldehyde 3-phosphate <=> D-Erythrose 4-phosphate + D-Xylulose 5-phosphate (R01067, EC 2.2.1.1). Catalysed by transketolase: cbbT-1, RGR602_PA00069, RGR602_PC00230, RGR602_PC00231, cbbT-2, RGR602_PC01824, RGR602_PC01825.
(9) D-Fructose 6-phosphate <=> alpha-D-Glucose 6-phosphate. alpha-D-Glucose 6-phosphate <=> D-Fructose 6-phosphate (R13199, EC 5.3.1.9). Catalysed by glucose-6-phosphate isomerase: pgi (RGR602_CH00499).
(10) alpha-D-Glucose 6-phosphate <=> beta-D-Glucose 6-phosphate (R02739, EC 5.3.1.9). Catalysed by glucose-6-phosphate isomerase: pgi.

## Reaction sequence 2
(1) Acetyl-CoA + Oxaloacetate <=> Citrate. Citrate + CoA <=> Acetyl-CoA + H2O + Oxaloacetate (R00351, EC 2.3.3.1). Catalysed by citrate synthase: gltA-1 (RGR602_CH01818), RGR602_CH01979, citA (RGR602_CH01980), gltA-2 (RGR602_PB00370).
(2) Citrate => Isocitrate. Citrate <=> cis-Aconitate + H2O (R01325, EC 4.2.1.3). Catalysed by aconitate hydratase: acnA (RGR602_CH03859). Then: Isocitrate <=> cis-Aconitate + H2O (R01900, EC 4.2.1.3). Catalysed by aconitate hydratase: acnA. Alternatively: Citrate <=> Isocitrate (R01324, EC 4.2.1.3). Catalysed by aconitate hydratase: acnA.
(3) Isocitrate => 2-Oxoglutarate. Isocitrate + NADP+ <=> Oxalosuccinate + NADPH + H+ (R01899, EC 1.1.1.42). Catalysed by isocitrate dehydrogenase: icd (RGR602_CH02108). Then: Oxalosuccinate <=> 2-Oxoglutarate + CO2 (R00268, EC 1.1.1.42). Catalysed by isocitrate dehydrogenase: icd. Alternatively: Isocitrate + NADP+ <=> 2-Oxoglutarate + CO2 + NADPH + H+ (R00267, EC 1.1.1.42). Catalysed by isocitrate dehydrogenase: icd.
(4) 2-Oxoglutarate + Enzyme N6-(lipoyl)lysine => [Dihydrolipoyllysine-residue succinyltransferase] S-succinyldihydrolipoyllysine. 2-Oxoglutarate + Thiamin diphosphate <=> 3-Carboxy-1-hydroxypropyl-ThPP + CO2 (R00621, EC 1.2.4.2). Catalysed by 2-oxoglutarate dehydrogenase E1 component: sucA (RGR602_CH03808). Then: 3-Carboxy-1-hydroxypropyl-ThPP + Enzyme N6-(lipoyl)lysine <=> [Dihydrolipoyllysine-residue succinyltransferase] S-succinyldihydrolipoyllysine + Thiamin diphosphate (R03316, EC 1.2.4.2). Catalysed by 2-oxoglutarate dehydrogenase E1 component: sucA. Alternatively: 2-Oxoglutarate + Enzyme N6-(lipoyl)lysine <=> [Dihydrolipoyllysine-residue succinyltransferase] S-succinyldihydrolipoyllysine + CO2 (R01700, EC 1.2.4.2). Catalysed by 2-oxoglutarate dehydrogenase E1 component: sucA.
(5) [Dihydrolipoyllysine-residue succinyltransferase] S-succinyldihydrolipoyllysine => Succinyl-CoA + Enzyme N6-(dihydrolipoyl)lysine. Succinyl-CoA + Enzyme N6-(dihydrolipoyl)lysine <=> CoA + [Dihydrolipoyllysine-residue succinyltransferase] S-succinyldihydrolipoyllysine (R02570, EC 2.3.1.61). Catalysed by 2-oxoglutarate dehydrogenase E2 component (dihydrolipoamide succinyltransferase): sucB (RGR602_CH03806).
(6) Enzyme N6-(dihydrolipoyl)lysine => Enzyme N6-(lipoyl)lysine. Enzyme N6-(dihydrolipoyl)lysine + NAD+ <=> Enzyme N6-(lipoyl)lysine + NADH + H+ (R07618, EC 1.8.1.4). Catalysed by dihydrolipoyl dehydrogenase: lpdA (RGR602_CH01832), RGR602_CH03803, lpdV (RGR602_PC01286).
(7) Succinyl-CoA <=> Succinate. ATP + Succinate + CoA <=> ADP + Orthophosphate + Succinyl-CoA (R00405, EC 6.2.1.5). Catalysed by succinyl-CoA synthetase alpha subunit: sucD (RGR602_CH03809); succinyl-CoA synthetase beta subunit: sucC (RGR602_CH03810).
(8) Succinate <=> Fumarate. Quinone + Succinate <=> Hydroquinone + Fumarate (R02164, EC 1.3.5.1). Catalysed by succinate dehydrogenase flavoprotein subunit: sdhA (RGR602_CH03815); succinate dehydrogenase iron-sulfur subunit: sdhB (RGR602_CH03814); succinate dehydrogenase cytochrome b subunit: sdhC (RGR602_CH03817); succinate dehydrogenase membrane anchor subunit: sdhD (RGR602_CH03816).
(9) Fumarate <=> (S)-Malate. (S)-Malate <=> Fumarate + H2O (R01082, EC 4.2.1.2). Catalysed by fumarate hydratase, class I: fumA (RGR602_CH02157); fumarate hydratase, class II: fumC (RGR602_CH02155).
(10) (S)-Malate <=> Oxaloacetate. (S)-Malate + NAD+ <=> Oxaloacetate + NADH + H+ (R00342, EC 1.1.1.37). Catalysed by malate dehydrogenase: mdh (RGR602_CH03811).

## Reaction sequence 3
(1) Glycerone phosphate <=> D-Glyceraldehyde 3-phosphate. D-Glyceraldehyde 3-phosphate <=> Glycerone phosphate (R01015, EC 5.3.1.1). Catalysed by triosephosphate isomerase (TIM): tpiA-1 (RGR602_CH01984).
(2) D-Glyceraldehyde 3-phosphate <=> 3-Phospho-D-glyceroyl phosphate. D-Glyceraldehyde 3-phosphate + Orthophosphate + NAD+ <=> 3-Phospho-D-glyceroyl phosphate + NADH + H+ (R01061, EC 1.2.1.12). Catalysed by glyceraldehyde 3-phosphate dehydrogenase (phosphorylating): gap (RGR602_CH03399).
(3) 3-Phospho-D-glyceroyl phosphate <=> 3-Phospho-D-glycerate. ATP + 3-Phospho-D-glycerate <=> ADP + 3-Phospho-D-glyceroyl phosphate (R01512, EC 2.7.2.3). Catalysed by phosphoglycerate kinase: pgk (RGR602_CH03402).
(4) 3-Phospho-D-glycerate <=> 2-Phospho-D-glycerate. 2-Phospho-D-glycerate <=> 3-Phospho-D-glycerate (R01518, EC 5.4.2.11). Catalysed by 2,3-bisphosphoglycerate-dependent phosphoglycerate mutase: gpmA (RGR602_CH00190).
(5) 2-Phospho-D-glycerate <=> Phosphoenolpyruvate. 2-Phospho-D-glycerate <=> Phosphoenolpyruvate + H2O (R00658, EC 4.2.1.11). Catalysed by enolase 1/2/3: eno (RGR602_CH01825).
(6) Phosphoenolpyruvate => Pyruvate. ATP + Pyruvate <=> ADP + Phosphoenolpyruvate (R00200, EC 2.7.1.40). Catalysed by pyruvate kinase: RGR602_CH03438.

## Reaction sequence 4
(1) Acetyl-CoA + Oxaloacetate <=> Citrate. Reaction R00351 (gltA-1, RGR602_CH01979, citA, gltA-2), as in step 1 of reaction sequence 2.
(2) Citrate => cis-Aconitate. Reaction R01325 (acnA), as in step 2 of reaction sequence 2.
(3) cis-Aconitate => Isocitrate. Reaction R01900 (acnA), as in step 2 of reaction sequence 2.
(4) Isocitrate => Glyoxylate. Isocitrate <=> Succinate + Glyoxylate (R00479, EC 4.1.3.1). Catalysed by isocitrate/methylisocitrate lyase: aceA-1 (RGR602_CH00773), aceA-2 (RGR602_PB00372).
(5) Acetyl-CoA + Glyoxylate <=> (S)-Malate. (S)-Malate + CoA <=> Acetyl-CoA + H2O + Glyoxylate (R00472, EC 2.3.3.9). Catalysed by malate synthase: glcB (RGR602_CH00053).
(6) (S)-Malate <=> Oxaloacetate. Reaction R00342 (mdh), as in step 10 of reaction sequence 2.

## Reaction sequence 5
(1) beta-D-Glucose 6-phosphate => D-Glucono-1,5-lactone 6-phosphate. Reaction R02736 (zwf-1, zwf-2), as in step 1 of reaction sequence 1.
(2) D-Glucono-1,5-lactone 6-phosphate => 6-Phospho-D-gluconate. Reaction R02035 (pgl), as in step 2 of reaction sequence 1.
(3) 6-Phospho-D-gluconate => 2-Dehydro-3-deoxy-6-phospho-D-gluconate. 6-Phospho-D-gluconate <=> 2-Dehydro-3-deoxy-6-phospho-D-gluconate + H2O (R02036, EC 4.2.1.12). Catalysed by phosphogluconate dehydratase: edd (RGR602_CH00760).
(4) 2-Dehydro-3-deoxy-6-phospho-D-gluconate <=> D-Glyceraldehyde 3-phosphate + Pyruvate (R05605, EC 4.1.2.14). Catalysed by 2-dehydro-3-deoxyphosphogluconate aldolase / (4S)-4-hydroxy-2-oxoglutarate aldolase: eda (RGR602_CH03547).

## Reaction sequence 6
(1) Glycine + Lipoylprotein <=> [Protein]-S8-aminomethyldihydrolipoyllysine + CO2 (R03425, EC 1.4.4.2). Catalysed by glycine cleavage system P protein (glycine dehydrogenase): gcvP (RGR602_CH02047).
(2) [Protein]-S8-aminomethyldihydrolipoyllysine + Tetrahydrofolate <=> Dihydrolipoylprotein + 5,10-Methylenetetrahydrofolate + Ammonia (R04125, EC 2.1.2.10). Catalysed by glycine cleavage system T protein (aminomethyltransferase): gcvT (RGR602_CH02045).
(3) Dihydrolipoylprotein => Lipoylprotein. Dihydrolipoylprotein + NAD+ <=> Lipoylprotein + NADH + H+ (R03815, EC 1.8.1.4). Catalysed by dihydrolipoyl dehydrogenase: lpdA, RGR602_CH03803, lpdV.
(4) From the substrate of step 2: Glycine + Tetrahydrofolate => Ammonia + 5,10-Methylenetetrahydrofolate. Glycine + Tetrahydrofolate + NAD+ <=> 5,10-Methylenetetrahydrofolate + Ammonia + CO2 + NADH + H+ (R01221, EC 1.4.1.27). Catalysed by glycine cleavage system P protein (glycine dehydrogenase): gcvP; dihydrolipoyl dehydrogenase: lpdA, RGR602_CH03803, lpdV; glycine cleavage system T protein (aminomethyltransferase): gcvT; glycine cleavage system H protein: gcvH (RGR602_CH02046).

## Reaction sequence 7
(1) 3-Phospho-D-glycerate => 3-Phosphonooxypyruvate. 3-Phospho-D-glycerate + NAD+ <=> 3-Phosphonooxypyruvate + NADH + H+ (R01513, EC 1.1.1.95). Catalysed by D-3-phosphoglycerate dehydrogenase / 2-oxoglutarate reductase: serA-1 (RGR602_CH03351), serA-2 (RGR602_PA00022), RGR602_PC00427.
(2) 3-Phosphonooxypyruvate => O-Phospho-L-serine. O-Phospho-L-serine + 2-Oxoglutarate <=> 3-Phosphonooxypyruvate + L-Glutamate (R04173, EC 2.6.1.52). Catalysed by phosphoserine aminotransferase: serC (RGR602_CH03352).
(3) O-Phospho-L-serine => L-Serine. O-Phospho-L-serine + H2O <=> L-Serine + Orthophosphate (R00582, EC 3.1.3.3). Catalysed by phosphoserine phosphatase: RGR602_CH02442.

## Reaction sequence 8
(1) Propanoyl-CoA => (S)-Methylmalonyl-CoA. ATP + Propanoyl-CoA + HCO3- <=> ADP + Orthophosphate + (S)-Methylmalonyl-CoA (R01859, EC 6.4.1.3). Catalysed by propionyl-CoA carboxylase alpha subunit: pccA (RGR602_CH02027); propionyl-CoA carboxylase beta subunit: pccB (RGR602_CH02035); acetyl-CoA/propionyl-CoA/long-chain acyl-CoA carboxylase, biotin carboxylase, biotin carboxyl carrier protein: RGR602_PC01134.
(2) (S)-Methylmalonyl-CoA => (R)-Methylmalonyl-CoA. (R)-Methylmalonyl-CoA <=> (S)-Methylmalonyl-CoA (R02765, EC 5.1.99.1). Catalysed by methylmalonyl-CoA/ethylmalonyl-CoA epimerase: RGR602_CH01482.
(3) (R)-Methylmalonyl-CoA <=> Succinyl-CoA (R00833, EC 5.4.99.2). Catalysed by methylmalonyl-CoA mutase: bhbA (RGR602_PC02388).

## Reaction sequence 9
(1) L-Serine => O-Acetyl-L-serine. L-Serine + Acetyl-CoA <=> O-Acetyl-L-serine + CoA (R00586, EC 2.3.1.30). Catalysed by serine O-acetyltransferase: cysE (RGR602_CH01791).
(2) O-Acetyl-L-serine + Hydrogen sulfide => L-Cysteine. O-Acetyl-L-serine + Hydrogen sulfide <=> L-Cysteine + Acetate (R00897, EC 2.5.1.47). Catalysed by cysteine synthase: cysK-1 (RGR602_CH00340), cysB (RGR602_CH01661).

## Reaction sequence 10
(1) (S)-Malate <=> Pyruvate + CO2. (S)-Malate + NADP+ <=> Pyruvate + CO2 + NADPH + H+ (R00216, EC 1.1.1.40). Catalysed by malate dehydrogenase (oxaloacetate-decarboxylating)(NADP+): tme (RGR602_CH00419), RGR602_CH02139.
(2) Pyruvate => Phosphoenolpyruvate. ATP + Pyruvate + Orthophosphate <=> AMP + Phosphoenolpyruvate + Diphosphate (R00206, EC 2.7.9.1). Catalysed by pyruvate, orthophosphate dikinase: ppdK (RGR602_CH01042).

## Reaction sequence 11 (genes listed for only part of it)
(1) CO2 + D-Ribulose 1,5-bisphosphate => 3-Phospho-D-glycerate. D-Ribulose 1,5-bisphosphate + CO2 + H2O <=> 2 3-Phospho-D-glycerate (R00024, EC 4.1.1.39). Catalysed by ribulose-bisphosphate carboxylase large chain: cbbL (RGR602_PC01554); ribulose-bisphosphate carboxylase small chain: cbbS (RGR602_PC01553).
(2) 3-Phospho-D-glycerate <=> 3-Phospho-D-glyceroyl phosphate. Reaction R01512 (pgk), as in step 3 of reaction sequence 3.
(3) 3-Phospho-D-glyceroyl phosphate <=> D-Glyceraldehyde 3-phosphate. Reaction R01061 (gap), as in step 2 of reaction sequence 3.
(4) D-Glyceraldehyde 3-phosphate <=> Glycerone phosphate. Reaction R01015 (tpiA-1), as in step 1 of reaction sequence 3.
(5) D-Glyceraldehyde 3-phosphate + Glycerone phosphate <=> D-Fructose 1,6-bisphosphate. D-Fructose 1,6-bisphosphate <=> Glycerone phosphate + D-Glyceraldehyde 3-phosphate (R01068, EC 4.1.2.13). Catalysed by fructose-bisphosphate aldolase, class I: RGR602_CH03403; fructose-bisphosphate aldolase, class II: RGR602_CH03106, RGR602_PA00071, cbbA (RGR602_PC00586), RGR602_PC01555; fructose-bisphosphate aldolase, class I: RGR602_PC00516.
(6) D-Fructose 1,6-bisphosphate => D-Fructose 6-phosphate. D-Fructose 1,6-bisphosphate + H2O <=> D-Fructose 6-phosphate + Orthophosphate (R00762, EC 3.1.3.11). Catalysed by fructose-1,6-bisphosphatase I: fbp-1 (RGR602_PA00070), fbp-2 (RGR602_PC01558).
(7) D-Fructose 6-phosphate + D-Glyceraldehyde 3-phosphate <=> D-Erythrose 4-phosphate + D-Xylulose 5-phosphate. Reaction R01067 (cbbT-1, RGR602_PA00069, RGR602_PC00230, RGR602_PC00231, cbbT-2, RGR602_PC01824, RGR602_PC01825), as in step 8 of reaction sequence 1.
(8) D-Erythrose 4-phosphate + Glycerone phosphate => Sedoheptulose 1,7-bisphosphate. Sedoheptulose 1,7-bisphosphate <=> Glycerone phosphate + D-Erythrose 4-phosphate (R01829, EC 4.1.2.13). Catalysed by fructose-bisphosphate aldolase, class I: RGR602_CH03403; fructose-bisphosphate aldolase, class II: RGR602_CH03106, RGR602_PA00071, cbbA, RGR602_PC01555; fructose-bisphosphate aldolase, class I: RGR602_PC00516.
(9) From the product of step 7: D-Erythrose 4-phosphate + D-Fructose 6-phosphate <=> Sedoheptulose 7-phosphate + D-Glyceraldehyde 3-phosphate. Reaction R08575 (tal), as in step 7 of reaction sequence 1.
(10) From the product of step 8: Sedoheptulose 1,7-bisphosphate => Sedoheptulose 7-phosphate. Reaction R01845. No gene is listed for this step.
(11) Sedoheptulose 7-phosphate + D-Glyceraldehyde 3-phosphate <=> D-Ribose 5-phosphate + D-Xylulose 5-phosphate. Reaction R01641 (cbbT-1, RGR602_PA00069, RGR602_PC00230, RGR602_PC00231, cbbT-2, RGR602_PC01824, RGR602_PC01825), as in step 6 of reaction sequence 1.
(12) D-Ribose 5-phosphate <=> D-Ribulose 5-phosphate. Reaction R01056 (rpiA), as in step 5 of reaction sequence 1.
(13) From the product of step 11: D-Xylulose 5-phosphate <=> D-Ribulose 5-phosphate. Reaction R01529 (rpe, RGR602_PC00506, cbbE), as in step 4 of reaction sequence 1.
(14) D-Ribulose 5-phosphate => D-Ribulose 1,5-bisphosphate. Reaction R01523. No gene is listed for this step.

## Further reactions
  Acetyl-CoA => Malonyl-CoA. ATP + Acetyl-CoA + HCO3- <=> ADP + Orthophosphate + Malonyl-CoA (R00742, EC 6.4.1.2). Catalysed by acetyl-CoA carboxylase, biotin carboxylase subunit: accC-1 (RGR602_CH01529), accC-2 (RGR602_PC01986); acetyl-CoA carboxylase carboxyl transferase subunit alpha: accA (RGR602_CH03750); acetyl-CoA carboxylase carboxyl transferase subunit beta: accD (RGR602_CH00021); acetyl-CoA carboxylase biotin carboxyl carrier protein: accB-1 (RGR602_CH01530), accB-2 (RGR602_PC01987); acetyl-CoA/propionyl-CoA/long-chain acyl-CoA carboxylase, biotin carboxylase, biotin carboxyl carrier protein: RGR602_PC01134.
  3-Hydroxypropionyl-CoA => Propenoyl-CoA. 3-Hydroxypropionyl-CoA <=> Propenoyl-CoA + H2O (R03045, EC 4.2.1.17). Catalysed by 3-hydroxyacyl-CoA dehydrogenase / enoyl-CoA hydratase / 3-hydroxybutyryl-CoA epimerase: fadJ (RGR602_CH00605).
  Crotonoyl-CoA <=> (S)-3-Hydroxybutanoyl-CoA. (S)-3-Hydroxybutanoyl-CoA <=> Crotonoyl-CoA + H2O (R03026, EC 4.2.1.150, 4.2.1.17). Catalysed by short-chain-enoyl-CoA hydratase: RGR602_CH02578; 3-hydroxyacyl-CoA dehydrogenase / enoyl-CoA hydratase / 3-hydroxybutyryl-CoA epimerase: fadJ.
  (S)-3-Hydroxybutanoyl-CoA <=> Acetoacetyl-CoA. (S)-3-Hydroxybutanoyl-CoA + NAD+ <=> Acetoacetyl-CoA + NADH + H+ (R01975, EC 1.1.1.35). Catalysed by 3-hydroxyacyl-CoA dehydrogenase / enoyl-CoA hydratase / 3-hydroxybutyryl-CoA epimerase: fadJ.
  Acetoacetyl-CoA <=> Acetyl-CoA. 2 Acetyl-CoA <=> CoA + Acetoacetyl-CoA (R00238, EC 2.3.1.9). Catalysed by acetyl-CoA C-acetyltransferase: fadA (RGR602_CH00604), phbA-1 (RGR602_CH03944), phbA-2 (RGR602_PB00364), RGR602_PC01281.
  Acetoacetyl-CoA <=> (R)-3-Hydroxybutanoyl-CoA. (R)-3-Hydroxybutanoyl-CoA + NADP+ <=> Acetoacetyl-CoA + NADPH + H+ (R01977, EC 1.1.1.36). Catalysed by acetoacetyl-CoA reductase: phbB (RGR602_CH03943).
  (2S)-Ethylmalonyl-CoA <=> (2R)-Ethylmalonyl-CoA (R09979, EC 5.1.99.1). Catalysed by methylmalonyl-CoA/ethylmalonyl-CoA epimerase: RGR602_CH01482.
  Pyruvate => Oxaloacetate. ATP + Pyruvate + HCO3- <=> ADP + Orthophosphate + Oxaloacetate (R00344, EC 6.4.1.1). Catalysed by pyruvate carboxylase: pyc (RGR602_CH03959).
  alpha-D-Glucose => alpha-D-Glucose 6-phosphate. ATP + alpha-D-Glucose <=> ADP + alpha-D-Glucose 6-phosphate (R01786, EC 2.7.1.2). Catalysed by glucokinase: glk (RGR602_CH00193); glucokinase: RGR602_PC00505.
  D-Ribulose 1,5-bisphosphate => 2-Phosphoglycolate + 3-Phospho-D-glycerate. D-Ribulose 1,5-bisphosphate + Oxygen <=> 3-Phospho-D-glycerate + 2-Phosphoglycolate (R03140, EC 4.1.1.39). Catalysed by ribulose-bisphosphate carboxylase large chain: cbbL; ribulose-bisphosphate carboxylase small chain: cbbS.
  Hydrogen peroxide => Oxygen. 2 Hydrogen peroxide <=> Oxygen + 2 H2O (R00009, EC 1.11.1.6). Catalysed by catalase: katE (RGR602_CH01121).
  Glycine => L-Serine. 5,10-Methylenetetrahydrofolate + Glycine + H2O <=> Tetrahydrofolate + L-Serine (R00945, EC 2.1.2.1). Catalysed by glycine hydroxymethyltransferase: glyA (RGR602_CH01396).
  D-Glycerate => 2-Phospho-D-glycerate. D-Glycerate + ATP <=> 2-Phospho-D-glycerate + ADP (R08572, EC 2.7.1.165). Catalysed by glycerate 2-kinase: ttuD (RGR602_PC01278).
  CO2 <=> Formylmethanofuran. Formylmethanofuran + 2 Oxidized ferredoxin + H2O <=> Methanofuran + 2 Reduced ferredoxin + CO2 + 2 H+ (R03015, EC 1.2.7.12). Catalysed by formylmethanofuran dehydrogenase subunit A: fwdA (RGR602_PC01562); formylmethanofuran dehydrogenase subunit B: RGR602_PC01563; formylmethanofuran dehydrogenase subunit C: fwdC (RGR602_PC01560).
  Formylmethanofuran => 5-Formyl-5,6,7,8-tetrahydromethanopterin. Formylmethanofuran + 5,6,7,8-Tetrahydromethanopterin <=> Methanofuran + 5-Formyl-5,6,7,8-tetrahydromethanopterin (R03390, EC 2.3.1.101). Catalysed by formylmethanofuran--tetrahydromethanopterin N-formyltransferase: ffsA (RGR602_PC01561).
  5-Formyl-5,6,7,8-tetrahydromethanopterin <=> 5,10-Methenyltetrahydromethanopterin. 5,10-Methenyltetrahydromethanopterin + H2O <=> 5-Formyl-5,6,7,8-tetrahydromethanopterin + H+ (R03464, EC 3.5.4.27). Catalysed by methenyltetrahydromethanopterin cyclohydrolase: mch (RGR602_PC01568).
  Acetate <=> Acetyl phosphate. ATP + Acetate <=> ADP + Acetyl phosphate (R00315, EC 2.7.2.1). Catalysed by acetate kinase: ackA-1 (RGR602_CH01624), ackA-2 (RGR602_CH03105).
  Acetate => Acetyl-CoA. ATP + Acetate + CoA <=> AMP + Diphosphate + Acetyl-CoA (R00235, EC 6.2.1.1). Catalysed by acetyl-CoA synthetase: acsA-1 (RGR602_CH00670), RGR602_CH03693, acsA-2 (RGR602_CH04037).
  Formate + Tetrahydrofolate => 10-Formyltetrahydrofolate. Tetrahydrofolate + Formate + ATP <=> ADP + Orthophosphate + 10-Formyltetrahydrofolate (R00943, EC 6.3.4.3). Catalysed by formate--tetrahydrofolate ligase: fhs (RGR602_CH02711).
  10-Formyltetrahydrofolate => 5,10-Methenyltetrahydrofolate. 5,10-Methenyltetrahydrofolate + H2O <=> 10-Formyltetrahydrofolate + H+ (R01655, EC 3.5.4.9). Catalysed by methylenetetrahydrofolate dehydrogenase (NADP+) / methenyltetrahydrofolate cyclohydrolase: folD (RGR602_CH00752).
  5,10-Methenyltetrahydrofolate => 5,10-Methylenetetrahydrofolate. 5,10-Methylenetetrahydrofolate + NADP+ <=> 5,10-Methenyltetrahydrofolate + NADPH (R01220, EC 1.5.1.5). Catalysed by methylenetetrahydrofolate dehydrogenase (NADP+) / methenyltetrahydrofolate cyclohydrolase: folD.
  5,10-Methylenetetrahydrofolate => 5-Methyltetrahydrofolate. 5-Methyltetrahydrofolate + NAD+ <=> 5,10-Methylenetetrahydrofolate + NADH + H+ (R07168, EC 1.5.1.54). Catalysed by methylenetetrahydrofolate reductase (NADH): metF (RGR602_CH02520).
  Propanoyl-CoA => Propenoyl-CoA. Electron-transferring flavoprotein + Propanoyl-CoA <=> Reduced electron-transferring flavoprotein + Propenoyl-CoA (R04432, EC 1.3.8.1). Catalysed by butyryl-CoA dehydrogenase: RGR602_PC01282.
  3-Oxopropanoate => Acetyl-CoA. 3-Oxopropanoate + CoA + NAD+ <=> Acetyl-CoA + CO2 + NADH + H+ (R00705, EC 1.2.1.18, 1.2.1.27). Catalysed by malonate-semialdehyde dehydrogenase (acetylating) / methylmalonate-semialdehyde dehydrogenase: iolA (RGR602_CH00789).
  3-Oxopropanoate => Acetyl-CoA. 3-Oxopropanoate + CoA + NADP+ <=> Acetyl-CoA + CO2 + NADPH + H+ (R00706, EC 1.2.1.18). Catalysed by malonate-semialdehyde dehydrogenase (acetylating) / methylmalonate-semialdehyde dehydrogenase: iolA.
  2-Dehydro-3-deoxy-D-gluconate => 2-Dehydro-3-deoxy-6-phospho-D-gluconate. ATP + 2-Dehydro-3-deoxy-D-gluconate <=> ADP + 2-Dehydro-3-deoxy-6-phospho-D-gluconate (R01541, EC 2.7.1.45). Catalysed by 2-dehydro-3-deoxygluconokinase: kdgK (RGR602_CH02733).
  Glycerone => Glycerone phosphate. ATP + Glycerone <=> ADP + Glycerone phosphate (R01011, EC 2.7.1.29). Catalysed by triose/dihydroxyacetone kinase / FAD-AMP lyase (cyclizing): RGR602_PC01096.
  Oxaloacetate => Phosphoenolpyruvate. ATP + Oxaloacetate <=> ADP + Phosphoenolpyruvate + CO2 (R00341, EC 4.1.1.49). Catalysed by phosphoenolpyruvate carboxykinase (ATP): pckA (RGR602_CH00038).
  D-Ribose 5-phosphate <=> 5-Phospho-alpha-D-ribose 1-diphosphate. ATP + D-Ribose 5-phosphate <=> AMP + 5-Phospho-alpha-D-ribose 1-diphosphate (R01049, EC 2.7.6.1). Catalysed by ribose-phosphate pyrophosphokinase: prs (RGR602_CH02653).
  2-Oxoglutarate <=> L-Glutamate. L-Glutamate + NADP+ + H2O <=> 2-Oxoglutarate + Ammonia + NADPH + H+ (R00248, EC 1.4.1.3). Catalysed by glutamate dehydrogenase (NAD(P)+): RGR602_PB00366.
  (Z)-But-2-ene-1,2,3-tricarboxylate <=> (2S,3R)-3-Hydroxybutane-1,2,3-tricarboxylate. (2S,3R)-3-Hydroxybutane-1,2,3-tricarboxylate <=> (Z)-But-2-ene-1,2,3-tricarboxylate + H2O (R04425, EC 4.2.1.99). Catalysed by aconitate hydratase A / 2-methylisocitrate dehydratase: acnA.
  Pyruvate => Acetyl-CoA. Pyruvate + CoA + NAD+ <=> Acetyl-CoA + CO2 + NADH + H+ (R00209, EC 1.2.1.104). Catalysed by pyruvate dehydrogenase E1 component subunit alpha: pdhA (RGR602_CH01827); pyruvate dehydrogenase E1 component subunit beta: pdhB (RGR602_CH01828); dihydrolipoyl dehydrogenase: lpdA, RGR602_CH03803, lpdV; pyruvate dehydrogenase E2 component (dihydrolipoyllysine-residue acetyltransferase): pdhC (RGR602_CH01829).
  Butanoyl-CoA => Crotonoyl-CoA. Butanoyl-CoA + FAD <=> FADH2 + Crotonoyl-CoA (R01175, EC 1.3.8.1). Catalysed by butyryl-CoA dehydrogenase: RGR602_PC01282.
  (S)-3-Hydroxybutanoyl-CoA <=> Acetoacetyl-CoA. (S)-3-Hydroxybutanoyl-CoA + NADP+ <=> Acetoacetyl-CoA + NADPH + H+ (R01976, EC 1.1.1.157). Catalysed by 3-hydroxybutyryl-CoA dehydrogenase: hbdA (RGR602_CH03715).
  2-Oxoglutarate => Succinyl-CoA. 2-Oxoglutarate + CoA + NAD+ <=> Succinyl-CoA + CO2 + NADH + H+ (R08549, EC 1.2.1.105). Catalysed by 2-oxoglutarate dehydrogenase E1 component: sucA; dihydrolipoyl dehydrogenase: lpdA, RGR602_CH03803, lpdV; 2-oxoglutarate dehydrogenase E2 component (dihydrolipoamide succinyltransferase): sucB.
  alpha-D-Glucose 6-phosphate <=> beta-D-Fructose 6-phosphate (R02740, EC 5.3.1.9). Catalysed by glucose-6-phosphate isomerase: pgi.
  L-Serine => Ammonia + Pyruvate. L-Serine <=> Pyruvate + Ammonia (R00220, EC 4.3.1.17, 4.3.1.19). Catalysed by L-serine dehydratase: sdaA (RGR602_CH02014); threonine dehydratase: RGR602_CH00350, ilvA (RGR602_CH01647), RGR602_CH03433, RGR602_PC01668, eutB (RGR602_PC02177).
  Formylmethanofuran => Formate. Formylmethanofuran + H2O <=> Formate + Methanofuran (R08060, EC 1.2.7.12). Catalysed by formylmethanofuran dehydrogenase subunit A: fwdA; formylmethanofuran dehydrogenase subunit B: RGR602_PC01563; formylmethanofuran dehydrogenase subunit C: fwdC.
  Formate => CO2. Formate + NAD+ <=> H+ + CO2 + NADH (R00519, EC 1.17.1.9). Catalysed by formate dehydrogenase: RGR602_CH01017; formate dehydrogenase major subunit: RGR602_CH03780; formate dehydrogenase iron-sulfur subunit: RGR602_CH03781; formate dehydrogenase subunit delta: RGR602_CH03778; formate dehydrogenase subunit gamma: RGR602_CH03782.
  5,10-Methylenetetrahydromethanopterin => 5,10-Methenyltetrahydromethanopterin. 5,10-Methylenetetrahydromethanopterin + NADP+ <=> 5,10-Methenyltetrahydromethanopterin + NADPH (R08059, EC 1.5.1.-). Catalysed by methylene-tetrahydromethanopterin dehydrogenase: mtdB (RGR602_PC01566).
  D-Gluconic acid => 6-Phospho-D-gluconate. ATP + D-Gluconic acid <=> ADP + 6-Phospho-D-gluconate (R01737, EC 2.7.1.12). Catalysed by gluconokinase: idnK-1 (RGR602_CH00796), idnK-2 (RGR602_PC00684).
  Formaldehyde => Formate. S-Formylglutathione + H2O <=> Formate + Glutathione (R00527, EC 3.1.2.12). Catalysed by S-formylglutathione hydrolase: RGR602_CH02032, RGR602_PC02287.
  Formaldehyde => Formate. Formaldehyde + NAD+ + H2O <=> Formate + NADH + H+ (R00604, EC 1.2.1.46). Catalysed by glutathione-independent formaldehyde dehydrogenase: fdhA (RGR602_PC00911).
  Formaldehyde => Formate. Glutathione + Formaldehyde <=> S-(Hydroxymethyl)glutathione (R06982, EC 4.4.1.22). Catalysed by S-(hydroxymethyl)glutathione synthase: gfa-1 (RGR602_PC00929), gfa-2 (RGR602_PC02286).
  Formaldehyde => Formate. S-(Hydroxymethyl)glutathione + NAD+ <=> S-Formylglutathione + NADH + H+ (R06983, EC 1.1.1.284). Catalysed by S-(hydroxymethyl)glutathione dehydrogenase / alcohol dehydrogenase: adhI-1 (RGR602_CH02029), adhI-2 (RGR602_PC00928), adhI-3 (RGR602_PC01673), adhI-4 (RGR602_PC02294).
  Formaldehyde => 5,10-Methylenetetrahydromethanopterin. 5,6,7,8-Tetrahydromethanopterin + Formaldehyde <=> 5,10-Methylenetetrahydromethanopterin + H2O (R08058, EC 4.2.1.147). Catalysed by 5,6,7,8-tetrahydromethanopterin hydro-lyase: fae (RGR602_PC01571).
  Formamide => Formate + Ammonia. Formamide + H2O <=> Formate + Ammonia (R00524, EC 3.5.1.49). Catalysed by formamidase: amiF (RGR602_PC00261).
  D-Glucono-1,5-lactone => D-Gluconic acid. D-Glucono-1,5-lactone + H2O <=> D-Gluconic acid (R01519, EC 3.1.1.17). Catalysed by gluconolactonase: RGR602_CH03614, RGR602_PC00533, RGR602_PC00688.

This pathway is Carbon metabolism - Rhizobium gallicum bv. gallicum.
KEGG pathway rga01200
Class: Pathway map

## Modules complete in this genome
  Serine biosynthesis, glycerate-3P => serine (M00020)
  Cysteine biosynthesis, serine => cysteine (M00021)
  Citrate cycle, first carbon oxidation, oxaloacetate => 2-oxoglutarate (M00010)
  Citrate cycle, second carbon oxidation, 2-oxoglutarate => oxaloacetate (M00011)
  Glyoxylate cycle (M00012)
  Glycolysis, core module involving three-carbon compounds (M00002)
  Pentose phosphate pathway (Pentose phosphate cycle) (M00004)
  PRPP biosynthesis, ribose-5P => PRPP (M00005)
  Pentose phosphate pathway, oxidative phase, glucose-6P => ribulose-5P (M00006)
  Pentose phosphate pathway, non-oxidative phase, fructose-6P => ribose-5P (M00007)
  Entner-Doudoroff pathway, glucose-6P => glyceraldehyde-3P + pyruvate (M00008)
  Citrate cycle (TCA cycle, Krebs cycle) (M00009)
  Propanoyl-CoA metabolism, propanoyl-CoA => succinyl-CoA (M00741)
  Glycine cleavage system (M00621)
  Pyruvate oxidation, pyruvate => acetyl-CoA (M00307)
  CAM (Crassulacean acid metabolism), light (M00169)
